iJN678 (SBRG/bigg_models_data): Starch and sucrose metabolism
Organism: Synechocystis sp. PCC 6803
12 reactions and 11 genes.

1. galactokinase, EC 2.7.1.6
   ATP + D-Galactose → ADP + H+ + alpha-D-Galactose 1-phosphate  (cytosplasm)

2. alpha-glucosidase, EC 3.2.1.20
   H2O + Maltose → 2 D-Glucose  (cytosplasm)
   Genes: sll1676

3. UTP-glucose-1-phosphate uridylyltransferase, EC 2.7.7.9
   H+ + UTP + D-Glucose 1-phosphate ⇌ Diphosphate + UDPglucose  (cytosplasm)

4. sucrose phosphate synthase, EC 2.4.1.14
   D-Fructose 6-phosphate + UDPglucose → H+ + UDP + Sucrose 6-phosphate  (cytosplasm)
   Genes: sll0045

5. sucrose-phosphate phosphatase, EC 3.1.3.24
   H2O + Sucrose 6-phosphate → Phosphate + Sucrose  (cytosplasm)
   Genes: slr0953

6. 1,4-alpha-glucan branching enzyme (glycogen -> bglycogen), EC 2.4.1.18
   Glycogen → branching glycogen  (cytosplasm)
   Genes: sll0158

7. glycogen phosphorylase, EC 2.4.1.1
   Phosphate + branching glycogen → D-Glucose 1-phosphate  (cytosplasm)
   Genes: (sll1356) or (slr1367)

8. glucose-1-phosphate adenylyltransferase, EC 2.7.7.27
   ATP + H+ + D-Glucose 1-phosphate → Diphosphate + ADPglucose  (cytosplasm)
   Genes: slr1176

9. glycogen synthase (ADPGlc), EC 2.4.1.21
   ADPglucose → ADP + H+ + Glycogen  (cytosplasm)
   Genes: sll0945 or sll1393

10. glycogen phosphorylase, EC 2.4.1.1
   Phosphate + Glycogen → D-Glucose 1-phosphate  (cytosplasm)
   Genes: sll0158 or sll1356 or slr1367

11. glucosylglycerol-phosphate synthase, EC 2.4.1.213
   Glycerol 3-phosphate + ADPglucose → ADP + H+ + 2-(beta-D-Glucosyl)-sn-glycerol 3-phosphate  (cytosplasm)
   Genes: sll1566

12. glucosylglycerol 3-phosphatase, EC 3.1.3.69
   H2O + 2-(beta-D-Glucosyl)-sn-glycerol 3-phosphate → Phosphate + 2-(beta-D-Glucosyl)-sn-glycerol  (cytosplasm)
   Genes: slr0746